One subsystem of AGORA2 Erysipelatoclostridium nov ERR2221185, a genome-scale metabolic model of Erysipelatoclostridium nov ERR2221185, version 2.01: 7 reactions and 4 genes.

1. Erythrose 4-phosphate dehydrogenase, EC 1.2.1.72
   D-Erythrose 4-phosphate + H2O + NAD+ ⇌ 4-Phospho-D-erythronate + 2 H+ + NADH  (cytosol)
   Genes: ERR2221185.contigs.RAST.CDS.2586

2. Pyridoxine biosynthesis glutamine amidotransferase, EC 2.4.2.-
   Glyceraldehyde 3-phosphate + L-glutamine + D-ribulose 5-phosphate(2-) → L-glutamate + 3 H2O + H+ + phosphate + Pyridoxal 5-phosphate  (cytosol)

3. O-Phospho-4-hydroxy-L-threonine:2-oxoglutarate aminotransferase, EC 2.6.1.52
   L-glutamate + 2-Oxo-3-hydroxy-4-phosphobutanoate ⇌ 2-Oxoglutarate + O-Phospho-4-hydroxy-L-threonine  (cytosol)
   Genes: ERR2221185.contigs.RAST.CDS.673

4. 4-Hydroxy-L-threonine synthase, EC 4.2.3.1
   H2O + O-Phospho-4-hydroxy-L-threonine → 4-Hydroxy-L-threonine + phosphate  (cytosol)
   Genes: ERR2221185.contigs.RAST.CDS.608

5. Pyridoxamine Kinase, EC 2.7.1.35
   ATP + Pyridoxamine → ADP + H+ + Pyridoxamine 5-phosphate  (cytosol)
   Genes: ERR2221185.contigs.RAST.CDS.1159

6. Pyridoxal Kinase, EC 2.7.1.35
   ATP + Pyridoxal → ADP + H+ + Pyridoxal 5-phosphate  (cytosol)
   Genes: ERR2221185.contigs.RAST.CDS.1159

7. Pyridoxine Kinase, EC 2.7.1.35
   ATP + Pyridoxine → ADP + H+ + Pyridoxine 5-phosphate  (cytosol)
   Genes: ERR2221185.contigs.RAST.CDS.1159

Genes: ERR2221185.contigs.RAST.CDS.608, ERR2221185.contigs.RAST.CDS.2586, ERR2221185.contigs.RAST.CDS.673, ERR2221185.contigs.RAST.CDS.1159

Subsystem: Vitamin B6 metabolism